Cardiolipin Biosynthesis CL(a-13:0/i-18:0/i-18:0/i-13:0) (SMP0047412, PW048318)

Organism: Homo sapiens
Category: Disease

Description:
Cardiolipin (CL) is an important component of the inner mitochondrial membrane where it constitutes about 20% of the total lipid composition. It is essential for the optimal function of numerous enzymes that are involved in mitochondrial energy metabolism. (Wikipedia) Cardiolipin biosynthesis occurs mainly in the mitochondria, but there also exists an alternative synthesis route for CDP-diacylglycerol that takes place in the endoplasmic reticulum. This second route may supplement this pathway. All membrane-localized enzymes are coloured dark green in the image. First, dihydroxyacetone phosphate (or glycerone phosphate) from glycolysis is used by the cytosolic enzyme glycerol-3-phosphate dehydrogenase [NAD(+)] to synthesize sn-glycerol 3-phosphate. Second, the mitochondrial outer membrane enzyme glycerol-3-phosphate acyltransferase esterifies an acyl-group to the sn-1 position of sn-glycerol 3-phosphate to form 1-acyl-sn-glycerol 3-phosphate (lysophosphatidic acid or LPA). Third, the enzyme 1-acyl-sn-glycerol-3-phosphate acyltransferase converts LPA into phosphatidic acid (PA or 1,2-diacyl-sn-glycerol 3-phosphate) by esterifying an acyl-group to the sn-2 position of the glycerol backbone. PA is then transferred to the inner mitochondrial membrane to continue cardiolipin synthesis. Fourth, magnesium-dependent phosphatidate cytidylyltransferase catalyzes the conversion of PA into CDP-diacylglycerol. Fifth, CDP-diacylglycerol--glycerol-3-phosphate 3-phosphatidyltransferase synthesizes phosphatidylglycerophosphate (PGP). Sixth, phosphatidylglycerophosphatase and protein-tyrosine phosphatase dephosphorylates PGP to form phosphatidylglycerol (PG). Last, cardiolipin synthase catalyzes the synthesis of cardiolipin by transferring a phosphatidyl group from a second CDP-diacylglycerol to PG. It requires a divalent metal cation cofactor. Newly synthesized cardiolipins undergo remodeling, a process carried out by the enzyme tafazzin. A mutated tafazzin gene disrupts this post-synthetic remodeling and causes Barth syndrome (BTHS), an X-linked human disease (PMID: 16973164). BTHS patients seem to lack acyl specificity and consequently, many potential cardiolipin species can exist (PMID: 16226238).

Reactions and transport:
1. NADH + Dihydroxyacetone phosphate + Hydrogen Ion => NAD + Glycerol 3-phosphate; enzyme: Glycerol-3-phosphate dehydrogenase [NAD(+)], cytoplasmic (GPD1)
2. Anteisotridecanoyl-CoA + Glycerol 3-phosphate => Coenzyme A + LPA(a-13:0/0:0); enzyme: Glycerol-3-phosphate acyltransferase 1, mitochondrial (GPAM)
3. Isooctadecanoyl-CoA + LPA(a-13:0/0:0) => Coenzyme A + PA(a-13:0/i-18:0); enzyme: 1-acyl-sn-glycerol-3-phosphate acyltransferase epsilon (AGPAT5)
4. Cytidine triphosphate + PA(a-13:0/i-18:0) => CDP-DG(a-13:0/i-18:0) + Pyrophosphate; enzyme: Phosphatidate cytidylyltransferase 2 (CDS2); EC 2.7.7.41
5. CDP-DG(a-13:0/i-18:0) + Glycerol 3-phosphate => Cytidine monophosphate + PGP(a-13:0/i-18:0); enzyme: CDP-diacylglycerol--glycerol-3-phosphate 3-phosphatidyltransferase, mitochondrial (PGS1); EC 2.7.8.5
6. Water + PGP(a-13:0/i-18:0) => PG(a-13:0/i-18:0) + Phosphate; enzyme: Phosphatidylglycerophosphatase and protein-tyrosine phosphatase 1 (PTPMT1)
7. PG(a-13:0/i-18:0) + CDP-DG(i-18:0/i-13:0) => Cytidine monophosphate + CL(a-13:0/i-18:0/i-18:0/i-13:0); enzyme: Cardiolipin synthase (CRLS1)

Linked pathways:
Glycolysis via Dihydroxyacetone phosphate

Proteins:
Phosphatidate cytidylyltransferase 2 (CDS2, O95674); Cardiolipin synthase (CRLS1, Q9UJA2); CDP-diacylglycerol--glycerol-3-phosphate 3-phosphatidyltransferase, mitochondrial (PGS1, Q32NB8); Glycerol-3-phosphate acyltransferase 1, mitochondrial (GPAM, Q9HCL2); Glycerol-3-phosphate dehydrogenase [NAD(+)], cytoplasmic (GPD1, P21695); Phosphatidylglycerophosphatase and protein-tyrosine phosphatase 1 (PTPMT1, Q8WUK0); 1-acyl-sn-glycerol-3-phosphate acyltransferase epsilon (AGPAT5, Q9NUQ2)

Metabolites:
Anteisotridecanoyl-CoA; CDP-DG(a-13:0/i-18:0); CDP-DG(i-18:0/i-13:0); CL(a-13:0/i-18:0/i-18:0/i-13:0); Coenzyme A; Cytidine monophosphate; Cytidine triphosphate; Dihydroxyacetone phosphate; Glycerol 3-phosphate; Hydrogen Ion; Isooctadecanoyl-CoA; LPA(a-13:0/0:0); NAD; NADH; PA(a-13:0/i-18:0); PG(a-13:0/i-18:0); PGP(a-13:0/i-18:0); Phosphate; Pyrophosphate; Water

References:
PMID 16678169, PMID 21173190, PMID 22409430, PMID 18238778, PMID 16460752, PMID 24549054, PMID 7772607, PMID 14702039, PMID 17974005